Cardiolipin Biosynthesis CL(12:0/a-21:0/a-21:0/23:0) (SMP0619473)

Organism: Rattus norvegicus
Category: Metabolite Pathway / Metabolic
Propagated by homology from SMP0192598

Summary
Cardiolipin (CL) is an important component of the inner mitochondrial membrane where it constitutes about 20% of the total lipid composition. It is essential for the optimal function of numerous enzymes that are involved in mitochondrial energy metabolism (Wikipedia). Cardiolipin biosynthesis occurs mainly in the mitochondria, but there also exists an alternative synthesis route for CDP-diacylglycerol that takes place in the endoplasmic reticulum. This second route may supplement this pathway. All membrane-localized enzymes are coloured dark green in the image. First, dihydroxyacetone phosphate (or glycerone phosphate) from glycolysis is used by the cytosolic enzyme glycerol-3-phosphate dehydrogenase [NAD(+)] to synthesize sn-glycerol 3-phosphate. Second, the mitochondrial outer membrane enzyme glycerol-3-phosphate acyltransferase esterifies an acyl-group to the sn-1 position of sn-glycerol 3-phosphate to form 1-acyl-sn-glycerol 3-phosphate (lysophosphatidic acid or LPA). Third, the enzyme 1-acyl-sn-glycerol-3-phosphate acyltransferase converts LPA into phosphatidic acid (PA or 1,2-diacyl-sn-glycerol 3-phosphate) by esterifying an acyl-group to the sn-2 position of the glycerol backbone. PA is then transferred to the inner mitochondrial membrane to continue cardiolipin synthesis. Fourth, magnesium-dependent phosphatidate cytidylyltransferase catalyzes the conversion of PA into CDP-diacylglycerol. Fifth, CDP-diacylglycerol--glycerol-3-phosphate 3-phosphatidyltransferase synthesizes phosphatidylglycerophosphate (PGP). Sixth, phosphatidylglycerophosphatase and protein-tyrosine phosphatase dephosphorylates PGP to form phosphatidylglycerol (PG). Last, cardiolipin synthase catalyzes the synthesis of cardiolipin by transferring a phosphatidyl group from a second CDP-diacylglycerol to PG. It requires a divalent metal cation cofactor.

References
PMID 15057822, PMID 22673903, PMID 15489334, PMID 15632090